Galactose metabolism in Holdemania filiformis
Subsystem of Holdemania_filiformis_VPI_J1_31B_1_DSM_12042 (TobyL98/RP2_gutFBA), a genome-scale metabolic model of Holdemania filiformis. It holds 3 reactions and 5 genes.

1. b-galactosidase (LACZ), EC 3.2.1.108, 3.2.1.23
   Water + Lactose => D-glucose + D-Galactose  (cytosol)
   Genes: 545696.5.peg.2048 or 545696.5.peg.385

2. galactokinase (GALK)
   ATP + D-Galactose => proton + ADP + (2R,3R,4S,5R,6R)-3,4,5-trihydroxy-6-(hydroxymethyl)oxan-2-yl phosphate  (cytosol)
   Genes: 545696.5.peg.2722

3. UDPglucose 4-epimerase (UDPG4E), EC 5.1.3.2
   UDPglucose <=> UDP-D-galactose(2-)  (cytosol)
   Genes: 545696.5.peg.2272 or 545696.5.peg.2770

Genes: 545696.5.peg.2722, 545696.5.peg.2048, 545696.5.peg.385, 545696.5.peg.2272, 545696.5.peg.2770